# Cardiolipin Biosynthesis CL(13:0/i-14:0/a-21:0/i-24:0) (SMP0197589)

Organism: Homo sapiens
Category: Metabolite Pathway / Metabolic

## Summary
Cardiolipin (CL) is an important component of the inner mitochondrial membrane where it constitutes about 20% of the total lipid composition. It is essential for the optimal function of numerous enzymes that are involved in mitochondrial energy metabolism (Wikipedia). Cardiolipin biosynthesis occurs mainly in the mitochondria, but there also exists an alternative synthesis route for CDP-diacylglycerol that takes place in the endoplasmic reticulum. This second route may supplement this pathway. All membrane-localized enzymes are coloured dark green in the image. First, dihydroxyacetone phosphate (or glycerone phosphate) from glycolysis is used by the cytosolic enzyme glycerol-3-phosphate dehydrogenase [NAD(+)] to synthesize sn-glycerol 3-phosphate. Second, the mitochondrial outer membrane enzyme glycerol-3-phosphate acyltransferase esterifies an acyl-group to the sn-1 position of sn-glycerol 3-phosphate to form 1-acyl-sn-glycerol 3-phosphate (lysophosphatidic acid or LPA). Third, the enzyme 1-acyl-sn-glycerol-3-phosphate acyltransferase converts LPA into phosphatidic acid (PA or 1,2-diacyl-sn-glycerol 3-phosphate) by esterifying an acyl-group to the sn-2 position of the glycerol backbone. PA is then transferred to the inner mitochondrial membrane to continue cardiolipin synthesis. Fourth, magnesium-dependent phosphatidate cytidylyltransferase catalyzes the conversion of PA into CDP-diacylglycerol. Fifth, CDP-diacylglycerol--glycerol-3-phosphate 3-phosphatidyltransferase synthesizes phosphatidylglycerophosphate (PGP). Sixth, phosphatidylglycerophosphatase and protein-tyrosine phosphatase dephosphorylates PGP to form phosphatidylglycerol (PG). Last, cardiolipin synthase catalyzes the synthesis of cardiolipin by transferring a phosphatidyl group from a second CDP-diacylglycerol to PG. It requires a divalent metal cation cofactor.

## Reactions among these elements
1. Dihydroxyacetone phosphate + NADH => Glycerol 3-phosphate + NAD; catalyst: Glycerol-3-phosphate dehydrogenase [NAD(+)], cytoplasmic (GPD1)

## Proteins
Glycerol-3-phosphate dehydrogenase [NAD(+)], cytoplasmic (GPD1, P21695); 1-Acyl-sn-glycerol-3-phosphate acyltransferase epsilon (AGPAT5, Q9NUQ2); Phosphatidate cytidylyltransferase 2 (CDS2, O95674); CDP-diacylglycerol--glycerol-3-phosphate 3-phosphatidyltransferase, mitochondrial (PGS1, Q32NB8); Phosphatidylglycerophosphatase and protein-tyrosine phosphatase 1 (PTPMT1, Q8WUK0); Cardiolipin synthase (CRLS1, Q9UJA2); Glycerol-3-phosphate acyltransferase

## Genes in the diagram
GPAM

## Metabolites
CDP-DG(a-21:0/i-24:0); Coenzyme A; Cytidine monophosphate; Cytidine triphosphate; Dihydroxyacetone phosphate; Glycerol 3-phosphate; Hydrogen Ion; Isotetradecanoyl-CoA; NAD; NADH; PG(16:0/16:0); Phosphate; Pyrophosphate; Tridecanoyl-CoA; Water

## References
PMID 16678169, PMID 21173190, PMID 22409430, PMID 16460752, PMID 24549054, PMID 7772607, PMID 14702039, PMID 17974005